AGORA2 Streptococcus pneumoniae GA43380: Reactions with no subsystem
Organism: Streptococcus pneumoniae GA43380
4 reactions and 5 genes.

- ADP [cytosol] + 4 H+ [extracellular space] + phosphate [cytosol] => ATP [cytosol] + H2O [cytosol] + 3 H+ [cytosol]. ATP synthase (four protons for one ATP) (EC 3.6.3.14), encoded by unknown gene and SPAR78_RS07790 and SPAR78_RS07785 and SPAR78_RS07775 and SPAR78_RS07770 and unknown genes and SPAR78_RS07780 and unknown gene.
- H+ + Menaquinol 8 + Trimethylamine N-oxide => H2O + Menaquinone 8 + trimethylamine in the cytosol. Trimethylamine N-oxide reductase (menaquinol 8) (EC 1.6.6.9), no gene assigned.
- 0.0079397 10-Formyltetrahydrofolate + 0.0079397 2-Demethylmenaquinone 8 + 0.0079397 5-Methyltetrahydrofolate + 0.0079397 acyl carrier protein + 0.0018061 Peptidoglycan polymer (n subunits) + 0.0079397 Adenosylcobalamin + 0.0018061 Anteisoheptadecanoyllipoteichoic acid (n=24), linked, unsubstituted + 0.0018061 Anteisoheptadecanoyllipoteichoic acid (n=24), linked, N-acetyl-D-glucosamine + 0.0018061 Anteisoheptadecanoyllipoteichoic acid (n=24), linked, D-alanine substituted + 0.0018061 Anteisoheptadecanoyllipoteichoic acid (n=24), linked, glucose substituted + 0.26756 L-alanine + 0.0079397 S-Adenosyl-L-methionine + 0.1934 L-arginine + 0.14833 L-asparagine + 0.14833 L-aspartate + 41.2914 ATP + 0.0079397 calcium(2+) + 0.0079397 Chloride + 0.0085871 cardiolipin (tetraoctadecanoyl, n-C18:0) + 0.0085871 cardiolipin (14-methyl-hexadecanoyl, anteiso-C17) + 0.0085871 cardiolipin (15-methyl-hexadecanoyl, iso-C17) + 0.0079397 CoA + 0.0079397 Co2+ + 0.026124 CTP + 0.0079397 Cu2+ + 0.056954 L-cysteine + 0.016233 dATP + 0.010643 dCTP + 0.010643 dGTP + DNA replication + 0.016233 dTTP + 0.0079397 FAD + 0.0079397 Fe2+ + 0.0079397 Fe3+ + 0.261 L-glutamine + 0.261 L-glutamate + 0.40933 Glycine + 0.0018061 glycerol teichoic acid (n=45), linked, unsubstituted + 0.0018061 glycerol teichoic acid (n=45), linked, D-ala substituted + 0.0018061 glycerol teichoic acid (n=45), linked, glucose substituted + 0.0079397 Reduced glutathione + 0.042403 GTP + 41.257 H+ + 0.081948 L-histidine + 0.0018061 Isoheptadecanoyllipoteichoic acid (n=24), linked, unsubstituted + 0.0018061 Isoheptadecanoyllipoteichoic acid (n=24), linked, N-acetyl-D-glucosamine + 0.0018061 Isoheptadecanoyllipoteichoic acid (n=24), linked, D-alanine substituted + 0.0018061 Isoheptadecanoyllipoteichoic acid (n=24), linked, glucose substituted + 0.27043 L-isoleucine + 0.0079397 potassium + 0.34746 L-leucine + 0.3237 L-lysine + 0.1135 L-methionine + 0.0079397 magnesium + 0.0079397 Mn2+ + 0.0079397 Menaquinone 8 + 0.0079397 NAD+ + 0.0079397 NADP+ + 0.0085871 phosphatidylethanolamine (dioctadecanoyl, n-C18:0) + 0.0085871 Phosphatidylethanolamine (14-methyl-hexadecanoyl, anteiso-C17) + 0.0085871 Phosphatidylethanolamine (15-methyl-hexadecanoyl, iso-C17) + 0.0085871 Phosphatidylglycerol (dioctadecanoyl, n-C18:0) + 0.0085871 Phosphatidylglycerol (14-methyl-hexadecanoyl, anteiso-C17) + 0.0085871 Phosphatidylglycerol (15-methyl-hexadecanoyl, iso-C17) + 0.17619 L-phenylalanine + 0.0079397 Protoheme + 0.16103 L-proline + Protein biosynthesis + 0.0079397 Putrescine + 0.0079397 Pyridoxal 5-phosphate + 0.0079397 Ubiquinone-8 + 0.0079397 Riboflavin + RNA transcription + 0.21675 L-serine + 0.0079397 Siroheme + 0.0079397 sulfate + 0.0079397 Spermidine + 0.0018061 Stearoyllipoteichoic acid (n=24), linked, unsubstituted + 0.0018061 Stearoyllipoteichoic acid (n=24), linked, N-acetyl-D-glucosamine + 0.0018061 Stearoyllipoteichoic acid (n=24), linked, D-alanine substituted + 0.0018061 Stearoyllipoteichoic acid (n=24), linked, glucose substituted + 0.0018061 minor teichoic acid (acetylgalactosamine glucose phosphate, n=30) + 0.0079397 5,6,7,8-Tetrahydrofolate + 0.0079397 Thiamine diphosphate + 0.18684 L-threonine + 0.054496 L-tryptophan + 0.11104 L-tyrosine + 0.0018061 Undecaprenyl diphosphate + 0.028225 UTP + 0.30772 L-valine + 0.0079397 Zinc => 0.0072242 Peptidoglycan polymer (n-1 subunits) + 41.257 ADP + 0.0079397 apoprotein + Produced biomass + 0.0079397 Cobinamide + 0.0079397 5,6-Dimethylbenzimidazole + 45.354 H2O + 41.2491 phosphate + 0.1849 Diphosphate in the cytosol. bio1, no gene assigned.
- 2-Demethylmenaquinol 8 + H+ + Trimethylamine N-oxide => 2-Demethylmenaquinone 8 + H2O + trimethylamine in the cytosol. Trimethylamine N-oxide reductase (demethylmenaquinol 8) (EC 1.6.6.9), no gene assigned.

Genes: SPAR78_RS07790, SPAR78_RS07785, SPAR78_RS07775, SPAR78_RS07770, SPAR78_RS07780